Arginine biosynthesis - Methylobacterium sp. DM1
KEGG pathway metd00220
Organism: Methylobacterium sp. DM1 (Prokaryotes > Bacteria > Alphaproteobacteria > Methylobacterium)
Derived from the reference map by orthology, which does not show that the pathway is active here.
Only part of this genome's gene assignments is listed here.
Class: Metabolism > Amino acid metabolism

[Ornithine biosynthesis, glutamate => ornithine (module M00028, complete in this genome)]
1) L-Glutamate => N-Acetyl-L-glutamate. Acetyl-CoA + L-Glutamate <=> CoA + N-Acetyl-L-glutamate (R00259, EC 2.3.1.1). Catalysed by glutamate N-acetyltransferase / amino-acid N-acetyltransferase: C0214_01385.
2) N-Acetyl-L-glutamate => N-Acetyl-L-glutamate 5-phosphate. ATP + N-Acetyl-L-glutamate <=> ADP + N-Acetyl-L-glutamate 5-phosphate (R02649, EC 2.7.2.8). Catalysed by acetylglutamate kinase: argB (C0214_13140).
3) N-Acetyl-L-glutamate 5-phosphate => N-Acetyl-L-glutamate 5-semialdehyde. N-Acetyl-L-glutamate 5-semialdehyde + Orthophosphate + NADP+ <=> N-Acetyl-L-glutamate 5-phosphate + NADPH + H+ (R03443, EC 1.2.1.38). Catalysed by N-acetyl-gamma-glutamyl-phosphate reductase: argC (C0214_24660).
4) N-Acetyl-L-glutamate 5-semialdehyde => N-Acetylornithine. N-Acetylornithine + 2-Oxoglutarate <=> N-Acetyl-L-glutamate 5-semialdehyde + L-Glutamate (R02283, EC 2.6.1.11). Catalysed by acetylornithine/N-succinyldiaminopimelate aminotransferase: C0214_22390.
5) N-Acetylornithine => L-Ornithine. N-Acetylornithine + H2O <=> Acetate + L-Ornithine (R00669, EC 3.5.1.16). Catalysed by acetylornithine deacetylase: argE (C0214_01575). Alternatively: N-Acetylornithine + L-Glutamate <=> L-Ornithine + N-Acetyl-L-glutamate (R02282, EC 2.3.1.35). Catalysed by glutamate N-acetyltransferase / amino-acid N-acetyltransferase: C0214_01385.

[Arginine biosynthesis, ornithine => arginine (module M00844, complete in this genome)]
1) Carbamoyl phosphate + L-Ornithine => L-Citrulline. Carbamoyl phosphate + L-Ornithine <=> Orthophosphate + L-Citrulline (R01398, EC 2.1.3.3). Catalysed by ornithine carbamoyltransferase: argF (C0214_22395).
2) L-Citrulline + L-Aspartate => N-(L-Arginino)succinate. ATP + L-Citrulline + L-Aspartate <=> AMP + Diphosphate + N-(L-Arginino)succinate (R01954, EC 6.3.4.5). Catalysed by argininosuccinate synthase: C0214_12900.
3) N-(L-Arginino)succinate => L-Arginine + Fumarate. N-(L-Arginino)succinate <=> Fumarate + L-Arginine (R01086, EC 4.3.2.1). Catalysed by argininosuccinate lyase: argH (C0214_18150).

[Ornithine-ammonia cycle (module M00978, partly present)]
1) Ammonia => L-Glutamine. ATP + L-Glutamate + Ammonia <=> ADP + Orthophosphate + L-Glutamine (R00253, EC 6.3.1.2). Catalysed by glutamine synthetase: C0214_13320, glnA (C0214_13325).
2) L-Glutamine => Carbamoyl phosphate. 2 ATP + L-Glutamine + HCO3- + H2O <=> 2 ADP + Orthophosphate + L-Glutamate + Carbamoyl phosphate (R00575, EC 6.3.5.5). Catalysed by carbamoyl-phosphate synthase large subunit: C0214_04720; carbamoyl-phosphate synthase small subunit: C0214_02535.
3) Carbamoyl phosphate => L-Citrulline. Reaction R01398 (argF), as in step 1 of module M00844.
4) L-Citrulline => N-(L-Arginino)succinate. Reaction R01954 (C0214_12900), as in step 2 of module M00844.
5) N-(L-Arginino)succinate => L-Arginine. Reaction R01086 (argH), as in step 3 of module M00844.
6) L-Arginine => CO2 + Ammonia. Reaction R13308.

[Further reactions]
* N-Acetyl-L-citrulline => L-Citrulline. N-Acetyl-L-citrulline + H2O <=> Acetate + L-Citrulline (R09107, EC 3.5.1.16). Catalysed by acetylornithine deacetylase: argE.
* L-Arginine => L-Ornithine + Urea. L-Arginine + H2O <=> L-Ornithine + Urea (R00551, EC 3.5.3.1). Catalysed by arginase: rocF (C0214_01945).
* L-Glutamine => Ammonia. L-Glutamine + H2O <=> L-Glutamate + Ammonia (R00256, EC 3.5.1.2, 6.3.5.5). Catalysed by glutaminase: C0214_13315; carbamoyl-phosphate synthase large subunit: C0214_04720; carbamoyl-phosphate synthase small subunit: C0214_02535; phosphoribosylformylglycinamidine synthase subunit PurQ / glutaminase: C0214_02455.
* Urea-1-carboxylate => CO2. Urea-1-carboxylate + H2O <=> 2 CO2 + 2 Ammonia (R00005, EC 3.5.1.54). Catalysed by allophanate hydrolase: atzF (C0214_24160).
* Urea => Ammonia + HCO3-. Urea + 2 H2O <=> HCO3- + 2 Ammonia (R13420, EC 3.5.1.5). Catalysed by urease subunit alpha: ureC (C0214_05045), C0214_07370, ureC (C0214_16695); urease subunit beta: C0214_07375; urease subunit gamma: C0214_07380; urease subunit gamma/beta: C0214_05040, C0214_16705.
* 2-Oxoglutarate => L-Glutamate. L-Aspartate + 2-Oxoglutarate <=> Oxaloacetate + L-Glutamate (R00355, EC 2.6.1.1). Catalysed by aspartate aminotransferase: C0214_11760, C0214_14520.

[Modules complete in this genome]
* Ornithine biosynthesis, glutamate => ornithine (M00028)
* Arginine biosynthesis, ornithine => arginine (M00844)
